A KEGG organism pathway
Organism: Shewanella sp. LC6 (Prokaryotes > Bacteria > other Gammaproteobacteria > Alteromonadales)
Projected from a reference pathway through KEGG orthologs, so not all of it need apply to this organism.
Only part of this genome's gene assignments is listed here.

Reaction sequence 1 (genes listed for only part of it):
1) D-Fructose 6-phosphate + D-Glyceraldehyde 3-phosphate <=> D-Erythrose 4-phosphate + D-Xylulose 5-phosphate (R01067, EC 2.2.1.1). Catalysed by transketolase: tkt (FJD32_018765).
2) D-Erythrose 4-phosphate + D-Fructose 6-phosphate <=> Sedoheptulose 7-phosphate + D-Glyceraldehyde 3-phosphate. Reaction R08575.
3) Sedoheptulose 7-phosphate + D-Glyceraldehyde 3-phosphate <=> D-Ribose 5-phosphate + D-Xylulose 5-phosphate (R01641, EC 2.2.1.1). Catalysed by transketolase: tkt.
4) D-Xylulose 5-phosphate <=> D-Ribulose 5-phosphate. Reaction R01529.
5) D-Ribulose 5-phosphate <=> D-Ribose 5-phosphate. D-Ribose 5-phosphate <=> D-Ribulose 5-phosphate (R01056, EC 5.3.1.6). Catalysed by ribose 5-phosphate isomerase A: rpiA (FJD32_017825).

Reaction sequence 2 (genes listed for only part of it):
1) beta-D-Glucose 6-phosphate <=> D-Glucono-1,5-lactone 6-phosphate. beta-D-Glucose 6-phosphate + NADP+ <=> D-Glucono-1,5-lactone 6-phosphate + NADPH + H+ (R02736, EC 1.1.1.363, 1.1.1.49). Catalysed by glucose-6-phosphate 1-dehydrogenase: zwf (FJD32_012765). Alternatively: beta-D-Glucose 6-phosphate + NAD+ <=> D-Glucono-1,5-lactone 6-phosphate + NADH + H+ (R10907, EC 1.1.1.363). Catalysed by glucose-6-phosphate 1-dehydrogenase: zwf.
2) D-Glucono-1,5-lactone 6-phosphate <=> 6-Phospho-D-gluconate. Reaction R02035.
3) 6-Phospho-D-gluconate <=> D-Ribulose 5-phosphate. 6-Phospho-D-gluconate + NADP+ <=> D-Ribulose 5-phosphate + CO2 + NADPH + H+ (R01528, EC 1.1.1.44). Catalysed by 6-phosphogluconate dehydrogenase: gndA (FJD32_013970). Alternatively: 6-Phospho-D-gluconate + NAD+ <=> D-Ribulose 5-phosphate + CO2 + NADH + H+ (R10221, EC 1.1.1.343). Catalysed by 6-phosphogluconate dehydrogenase: gndA.
4) D-Ribulose 5-phosphate <=> D-Xylulose 5-phosphate. Reaction R01529.
5) From the product of step 3: D-Ribulose 5-phosphate <=> D-Ribose 5-phosphate. Reaction R01056 (rpiA), as in step 5 of reaction sequence 1.
6) D-Ribose 5-phosphate + D-Xylulose 5-phosphate <=> Sedoheptulose 7-phosphate + D-Glyceraldehyde 3-phosphate. Reaction R01641 (tkt), as in step 3 of reaction sequence 1.
7) Sedoheptulose 7-phosphate + D-Glyceraldehyde 3-phosphate <=> D-Erythrose 4-phosphate + D-Fructose 6-phosphate. Reaction R08575.
8) D-Erythrose 4-phosphate + D-Xylulose 5-phosphate <=> D-Fructose 6-phosphate + D-Glyceraldehyde 3-phosphate. Reaction R01067 (tkt), as in step 1 of reaction sequence 1.
9) D-Fructose 6-phosphate <=> alpha-D-Glucose 6-phosphate. Reaction R13199.
10) alpha-D-Glucose 6-phosphate <=> beta-D-Glucose 6-phosphate. Reaction R02739.

Further reactions:
3-Hydroxypropionyl-CoA <=> Propenoyl-CoA. 3-Hydroxypropionyl-CoA <=> Propenoyl-CoA + H2O (R03045, EC 4.2.1.17). Catalysed by 3-hydroxyacyl-CoA dehydrogenase / enoyl-CoA hydratase / 3-hydroxybutyryl-CoA epimerase: fadJ (FJD32_008205); 3-hydroxyacyl-CoA dehydrogenase / enoyl-CoA hydratase / 3-hydroxybutyryl-CoA epimerase / enoyl-CoA isomerase: fadB (FJD32_000070).
Crotonoyl-CoA <=> (S)-3-Hydroxybutanoyl-CoA. (S)-3-Hydroxybutanoyl-CoA <=> Crotonoyl-CoA + H2O (R03026, EC 4.2.1.17). Catalysed by 3-hydroxyacyl-CoA dehydrogenase / enoyl-CoA hydratase / 3-hydroxybutyryl-CoA epimerase: fadJ; 3-hydroxyacyl-CoA dehydrogenase / enoyl-CoA hydratase / 3-hydroxybutyryl-CoA epimerase / enoyl-CoA isomerase: fadB.
(S)-3-Hydroxybutanoyl-CoA <=> Acetoacetyl-CoA. (S)-3-Hydroxybutanoyl-CoA + NAD+ <=> Acetoacetyl-CoA + NADH + H+ (R01975, EC 1.1.1.35). Catalysed by 3-hydroxyacyl-CoA dehydrogenase / enoyl-CoA hydratase / 3-hydroxybutyryl-CoA epimerase: fadJ; 3-hydroxyacyl-CoA dehydrogenase / enoyl-CoA hydratase / 3-hydroxybutyryl-CoA epimerase / enoyl-CoA isomerase: fadB.
Acetoacetyl-CoA <=> Acetyl-CoA. 2 Acetyl-CoA <=> CoA + Acetoacetyl-CoA (R00238, EC 2.3.1.16). Catalysed by acetyl-CoA acyltransferase: fadA (FJD32_000065), fadI (FJD32_008200).
Acetaldehyde <=> Acetyl-CoA. Acetaldehyde + CoA + NAD+ <=> Acetyl-CoA + NADH + H+ (R00228, EC 1.2.1.10). Catalysed by acetaldehyde dehydrogenase / alcohol dehydrogenase: adhE (FJD32_013260).
Succinate <=> Succinyl-CoA. ATP + Succinate + CoA <=> ADP + Orthophosphate + Succinyl-CoA (R00405, EC 6.2.1.5). Catalysed by succinyl-CoA synthetase alpha subunit: sucD (FJD32_013815); succinyl-CoA synthetase beta subunit: sucC (FJD32_013820).
Isocitrate <=> cis-Aconitate. Isocitrate <=> cis-Aconitate + H2O (R01900, EC 4.2.1.3). Catalysed by aconitate hydratase 2 / 2-methylisocitrate dehydratase: acnB (FJD32_020845).
cis-Aconitate <=> Citrate. Citrate <=> cis-Aconitate + H2O (R01325, EC 4.2.1.3). Catalysed by aconitate hydratase 2 / 2-methylisocitrate dehydratase: acnB.
Oxaloacetate + Acetyl-CoA <=> Citrate. Citrate + CoA <=> Acetyl-CoA + H2O + Oxaloacetate (R00351, EC 2.3.3.5). Catalysed by 2-methylcitrate synthase: prpC (FJD32_021240).
2-Oxoglutarate <=> L-Glutamate. L-Glutamate + NADP+ + H2O <=> 2-Oxoglutarate + Ammonia + NADPH + H+ (R00248, EC 1.4.1.13). Catalysed by glutamate synthase (NADPH) large chain: gltB (FJD32_016590).
5-Carboxy-2-pentenoyl-CoA <=> (3S)-3-Hydroxyadipyl-CoA. 5-Carboxy-2-pentenoyl-CoA + H2O <=> (3S)-3-Hydroxyadipyl-CoA (R06942, EC 4.2.1.17). Catalysed by 3-hydroxyacyl-CoA dehydrogenase / enoyl-CoA hydratase / 3-hydroxybutyryl-CoA epimerase: fadJ; 3-hydroxyacyl-CoA dehydrogenase / enoyl-CoA hydratase / 3-hydroxybutyryl-CoA epimerase / enoyl-CoA isomerase: fadB.
(3S)-3-Hydroxyadipyl-CoA <=> 3-Oxoadipyl-CoA. (3S)-3-Hydroxyadipyl-CoA + NAD+ <=> 3-Oxoadipyl-CoA + NADH + H+ (R06941, EC 1.1.1.35). Catalysed by 3-hydroxyacyl-CoA dehydrogenase / enoyl-CoA hydratase / 3-hydroxybutyryl-CoA epimerase: fadJ; 3-hydroxyacyl-CoA dehydrogenase / enoyl-CoA hydratase / 3-hydroxybutyryl-CoA epimerase / enoyl-CoA isomerase: fadB.
3-Oxoadipyl-CoA <=> Succinyl-CoA. Succinyl-CoA + Acetyl-CoA <=> CoA + 3-Oxoadipyl-CoA (R00829, EC 2.3.1.16). Catalysed by acetyl-CoA acyltransferase: fadA, fadI.
Acetyl phosphate <=> Acetyl-CoA. Acetyl-CoA + Orthophosphate <=> CoA + Acetyl phosphate (R00230, EC 2.3.1.8). Catalysed by phosphate acetyltransferase: FJD32_008630.
Acetate <=> Acetyl-CoA. ATP + Acetate + CoA <=> AMP + Diphosphate + Acetyl-CoA (R00235, EC 6.2.1.1). Catalysed by acetyl-CoA synthetase: acs (FJD32_009875).
10-Formyltetrahydrofolate <=> 5,10-Methenyltetrahydrofolate. 5,10-Methenyltetrahydrofolate + H2O <=> 10-Formyltetrahydrofolate + H+ (R01655, EC 3.5.4.9). Catalysed by methylenetetrahydrofolate dehydrogenase (NADP+) / methenyltetrahydrofolate cyclohydrolase: folD (FJD32_014530).
5,10-Methenyltetrahydrofolate <=> 5,10-Methylenetetrahydrofolate. 5,10-Methylenetetrahydrofolate + NADP+ <=> 5,10-Methenyltetrahydrofolate + NADPH (R01220, EC 1.5.1.5). Catalysed by methylenetetrahydrofolate dehydrogenase (NADP+) / methenyltetrahydrofolate cyclohydrolase: folD.
L-Aspartate <=> 4-Phospho-L-aspartate. ATP + L-Aspartate <=> ADP + 4-Phospho-L-aspartate (R00480, EC 2.7.2.4). Catalysed by bifunctional aspartokinase / homoserine dehydrogenase 1: thrA (FJD32_006280).
Sulfate <=> Adenylyl sulfate. ATP + Sulfate <=> Diphosphate + Adenylyl sulfate (R00529, EC 2.7.7.4). Catalysed by sulfate adenylyltransferase subunit 2: cysD (FJD32_005015).
Adenylyl sulfate <=> 3'-Phosphoadenylyl sulfate. ATP + Adenylyl sulfate <=> ADP + 3'-Phosphoadenylyl sulfate (R00509, EC 2.7.1.25). Catalysed by adenylylsulfate kinase: cysC (FJD32_005030).
Sulfite <=> Hydrogen sulfide. Hydrogen sulfide + 3 NADP+ + 3 H2O <=> Sulfite + 3 NADPH + 3 H+ (R00858, EC 1.8.1.2). Catalysed by sulfite reductase (NADPH) hemoprotein beta-component: cysI (FJD32_004975).
Nitrite <=> Nitrate. Nitrite + Acceptor + H2O <=> Nitrate + Reduced acceptor (R00798, EC 1.7.99.-). Catalysed by nitrate reductase (cytochrome): napA (FJD32_010515), napA (FJD32_019185).
Nitrite <=> Ammonia. Ammonia + 2 H2O + 6 Ferricytochrome c <=> Nitrite + 6 Ferrocytochrome c + 6 H+ (R05712, EC 1.7.2.2). Catalysed by nitrite reductase (cytochrome c-552): nrfA (FJD32_003765).
2-Methylcitrate <=> 2-Methyl-trans-aconitate. 2-Methylcitrate <=> 2-Methyl-trans-aconitate + H2O (R11263, EC 4.2.1.117). Catalysed by 2-methylcitrate dehydratase (2-methyl-trans-aconitate forming): acnD (FJD32_021245).
2-Methyl-trans-aconitate <=> (Z)-But-2-ene-1,2,3-tricarboxylate (R11264, EC 5.3.3.-). Catalysed by 2-methylaconitate isomerase: prpF (FJD32_021250).
(Z)-But-2-ene-1,2,3-tricarboxylate <=> (2S,3R)-3-Hydroxybutane-1,2,3-tricarboxylate. (2S,3R)-3-Hydroxybutane-1,2,3-tricarboxylate <=> (Z)-But-2-ene-1,2,3-tricarboxylate + H2O (R04425, EC 4.2.1.99). Catalysed by aconitate hydratase 2 / 2-methylisocitrate dehydratase: acnB.
Acetaldehyde <=> Acetate. Acetaldehyde + NADP+ + H2O <=> Acetate + NADPH + H+ (R00711, EC 1.2.1.-). Catalysed by aldehyde dehydrogenase: FJD32_001575.
Pyruvate <=> Phosphoenolpyruvate. ATP + Pyruvate <=> ADP + Phosphoenolpyruvate (R00200, EC 2.7.1.40). Catalysed by pyruvate kinase: pyk (FJD32_012775).
Pyruvate <=> Acetyl-CoA. Pyruvate + CoA + NAD+ <=> Acetyl-CoA + CO2 + NADH + H+ (R00209, EC 1.2.1.104). Catalysed by pyruvate dehydrogenase E1 component: aceE (FJD32_020890); dihydrolipoyl dehydrogenase: lpdA (FJD32_020880).
Pyruvate <=> Acetyl-CoA. Acetyl-CoA + Formate <=> CoA + Pyruvate (R00212, EC 2.3.1.54). Catalysed by formate C-acetyltransferase: pflB (FJD32_008650).
L-Glutamate <=> L-Glutamine. 2 L-Glutamate + NADP+ <=> L-Glutamine + 2-Oxoglutarate + NADPH + H+ (R00114, EC 1.4.1.13). Catalysed by glutamate synthase (NADPH) large chain: gltB.
2-Oxoglutarate <=> Succinyl-CoA. 2-Oxoglutarate + CoA + NAD+ <=> Succinyl-CoA + CO2 + NADH + H+ (R08549, EC 1.2.1.105). Catalysed by 2-oxoglutarate dehydrogenase E1 component: sucA (FJD32_013830); dihydrolipoyl dehydrogenase: lpdA; 2-oxoglutarate dehydrogenase E2 component (dihydrolipoamide succinyltransferase): odhB (FJD32_013825).
L-Glutamate <=> L-Glutamyl-tRNA(Glu). tRNA(Glu) + L-Glutamate + ATP <=> L-Glutamyl-tRNA(Glu) + Diphosphate + AMP (R05578, EC 6.1.1.17). Catalysed by glutamyl-tRNA synthetase: gltX (FJD32_007955).
L-Glutamyl-tRNA(Glu) <=> (S)-4-Amino-5-oxopentanoate. L-Glutamyl-tRNA(Glu) + NADPH + H+ <=> (S)-4-Amino-5-oxopentanoate + tRNA(Glu) + NADP+ (R04109, EC 1.2.1.70). Catalysed by glutamyl-tRNA reductase: hemA (FJD32_004525).
5-Aminolevulinate <=> Porphobilinogen. 2 5-Aminolevulinate <=> Porphobilinogen + 2 H2O (R00036, EC 4.2.1.24). Catalysed by porphobilinogen synthase: hemB (FJD32_002765), hemB (FJD32_010930).
Porphobilinogen <=> Hydroxymethylbilane. 4 Porphobilinogen + H2O <=> Hydroxymethylbilane + 4 Ammonia (R00084, EC 2.5.1.61). Catalysed by hydroxymethylbilane synthase: hemC (FJD32_002320).
Isocitrate <=> Glyoxylate. Isocitrate <=> Succinate + Glyoxylate (R00479, EC 4.1.3.1). Catalysed by isocitrate/methylisocitrate lyase: aceA (FJD32_015960).
L-Serine <=> O-Acetyl-L-serine. L-Serine + Acetyl-CoA <=> O-Acetyl-L-serine + CoA (R00586, EC 2.3.1.30). Catalysed by serine O-acetyltransferase: cysE (FJD32_010800).
4-Maleylacetoacetate <=> 4-Fumarylacetoacetate (R03181, EC 5.2.1.2). Catalysed by maleylacetoacetate isomerase: maiA (FJD32_015110).
3-Hydroxypimeloyl-CoA <=> 3-Oxopimeloyl-CoA. 3-Hydroxypimeloyl-CoA + NAD+ <=> 3-Oxopimeloyl-CoA + NADH + H+ (R05305, EC 1.1.1.35). Catalysed by 3-hydroxyacyl-CoA dehydrogenase / enoyl-CoA hydratase / 3-hydroxybutyryl-CoA epimerase: fadJ; 3-hydroxyacyl-CoA dehydrogenase / enoyl-CoA hydratase / 3-hydroxybutyryl-CoA epimerase / enoyl-CoA isomerase: fadB.
3-Oxopimeloyl-CoA <=> Glutaryl-CoA. 3-Oxopimeloyl-CoA + CoA <=> Glutaryl-CoA + Acetyl-CoA (R05586, EC 2.3.1.16). Catalysed by acetyl-CoA acyltransferase: fadA, fadI.
3'-Phosphoadenylyl sulfate <=> Adenylyl sulfate. 3'-Phosphoadenylyl sulfate + H2O <=> Adenylyl sulfate + Orthophosphate (R00508, EC 3.1.3.7). Catalysed by 3'(2'), 5'-bisphosphate nucleotidase: cysQ (FJD32_000970), cysQ (FJD32_015185).
O-Phospho-L-serine <=> L-Serine. O-Phospho-L-serine + H2O <=> L-Serine + Orthophosphate (R00582, EC 3.1.3.3). Catalysed by phosphoserine phosphatase: serB (FJD32_017030).
Ethanol <=> Acetaldehyde. Ethanol + NAD+ <=> Acetaldehyde + NADH + H+ (R00754, EC 1.1.1.1). Catalysed by acetaldehyde dehydrogenase / alcohol dehydrogenase: adhE.
Butanal <=> Butanoyl-CoA. Butanal + CoA + NAD+ <=> Butanoyl-CoA + NADH + H+ (R01172, EC 1.2.1.10). Catalysed by acetaldehyde dehydrogenase / alcohol dehydrogenase: adhE.
L-Homoserine <=> O-Phospho-L-homoserine. ATP + L-Homoserine <=> ADP + O-Phospho-L-homoserine (R01771, EC 2.7.1.39). Catalysed by homoserine kinase: thrB (FJD32_006285).
L-Threonine <=> Glycine. L-Threonine <=> Glycine + Acetaldehyde (R00751, EC 4.1.2.48). Catalysed by threonine aldolase: ltaE (FJD32_006635).
L-Homoserine <=> L-Aspartate 4-semialdehyde. L-Homoserine + NAD+ <=> L-Aspartate 4-semialdehyde + NADH + H+ (R01773, EC 1.1.1.3). Catalysed by bifunctional aspartokinase / homoserine dehydrogenase 1: thrA.
L-Homoserine <=> L-Aspartate 4-semialdehyde. L-Homoserine + NADP+ <=> L-Aspartate 4-semialdehyde + NADPH + H+ (R01775, EC 1.1.1.3). Catalysed by bifunctional aspartokinase / homoserine dehydrogenase 1: thrA.
LL-2,6-Diaminoheptanedioate <=> meso-2,6-Diaminoheptanedioate (R02735, EC 5.1.1.7). Catalysed by diaminopimelate epimerase: dapF (FJD32_002345).
7-Methyl-3-oxo-6-octenoyl-CoA <=> 5-Methylhex-4-enoyl-CoA + Acetyl-CoA. 7-Methyl-3-oxo-6-octenoyl-CoA + CoA <=> 5-Methylhex-4-enoyl-CoA + Acetyl-CoA (R08091, EC 2.3.1.16). Catalysed by acetyl-CoA acyltransferase: fadA, fadI.
(2E)-5-Methylhexa-2,4-dienoyl-CoA <=> 3-Hydroxy-5-methylhex-4-enoyl-CoA. (2E)-5-Methylhexa-2,4-dienoyl-CoA + H2O <=> 3-Hydroxy-5-methylhex-4-enoyl-CoA (R08093, EC 4.2.1.17). Catalysed by 3-hydroxyacyl-CoA dehydrogenase / enoyl-CoA hydratase / 3-hydroxybutyryl-CoA epimerase: fadJ; 3-hydroxyacyl-CoA dehydrogenase / enoyl-CoA hydratase / 3-hydroxybutyryl-CoA epimerase / enoyl-CoA isomerase: fadB.
3-Hydroxy-5-methylhex-4-enoyl-CoA <=> 5-Methyl-3-oxo-4-hexenoyl-CoA. 3-Hydroxy-5-methylhex-4-enoyl-CoA + NAD+ <=> 5-Methyl-3-oxo-4-hexenoyl-CoA + NADH + H+ (R08094, EC 1.1.1.35). Catalysed by 3-hydroxyacyl-CoA dehydrogenase / enoyl-CoA hydratase / 3-hydroxybutyryl-CoA epimerase: fadJ; 3-hydroxyacyl-CoA dehydrogenase / enoyl-CoA hydratase / 3-hydroxybutyryl-CoA epimerase / enoyl-CoA isomerase: fadB.
5-Methyl-3-oxo-4-hexenoyl-CoA <=> 3-Methylcrotonyl-CoA. 5-Methyl-3-oxo-4-hexenoyl-CoA + CoA <=> 3-Methylcrotonyl-CoA + Acetyl-CoA (R08095, EC 2.3.1.16). Catalysed by acetyl-CoA acyltransferase: fadA, fadI.
O-Phospho-L-serine <=> 3-Phosphonooxypyruvate. O-Phospho-L-serine + 2-Oxoglutarate <=> 3-Phosphonooxypyruvate + L-Glutamate (R04173, EC 2.6.1.52). Catalysed by phosphoserine aminotransferase: serC (FJD32_012420).
2,3,4,5-Tetrahydrodipicolinate <=> (2S,4S)-4-Hydroxy-2,3,4,5-tetrahydrodipicolinate. 2,3,4,5-Tetrahydrodipicolinate + NAD+ + H2O <=> (2S,4S)-4-Hydroxy-2,3,4,5-tetrahydrodipicolinate + NADH + H+ (R04198, EC 1.17.1.8). Catalysed by 4-hydroxy-tetrahydrodipicolinate reductase: dapB (FJD32_017875).
2,3,4,5-Tetrahydrodipicolinate <=> (2S,4S)-4-Hydroxy-2,3,4,5-tetrahydrodipicolinate. 2,3,4,5-Tetrahydrodipicolinate + NADP+ + H2O <=> (2S,4S)-4-Hydroxy-2,3,4,5-tetrahydrodipicolinate + NADPH + H+ (R04199, EC 1.17.1.8). Catalysed by 4-hydroxy-tetrahydrodipicolinate reductase: dapB.
2,3,4,5-Tetrahydrodipicolinate <=> N-Succinyl-2-L-amino-6-oxoheptanedioate. Succinyl-CoA + 2,3,4,5-Tetrahydrodipicolinate + H2O <=> CoA + N-Succinyl-2-L-amino-6-oxoheptanedioate (R04365, EC 2.3.1.117). Catalysed by 2,3,4,5-tetrahydropyridine-2,6-dicarboxylate N-succinyltransferase: dapD (FJD32_015320).
trans-3-Chloro-2-propene-1-ol <=> trans-3-Chloroallyl aldehyde. trans-3-Chloro-2-propene-1-ol + NAD+ <=> trans-3-Chloroallyl aldehyde + NADH + H+ (R05233, EC 1.1.1.1). Catalysed by acetaldehyde dehydrogenase / alcohol dehydrogenase: adhE.
cis-3-Chloro-2-propene-1-ol <=> cis-3-Chloroallyl aldehyde. cis-3-Chloro-2-propene-1-ol + NAD+ <=> cis-3-Chloroallyl aldehyde + NADH + H+ (R05234, EC 1.1.1.1). Catalysed by acetaldehyde dehydrogenase / alcohol dehydrogenase: adhE.
Benzoylacetyl-CoA <=> Benzoyl-CoA. Benzoylacetyl-CoA + CoA <=> Benzoyl-CoA + Acetyl-CoA (R05506, EC 2.3.1.16). Catalysed by acetyl-CoA acyltransferase: fadA, fadI.
1-Hydroxymethylnaphthalene <=> 1-Naphthaldehyde. 1-Hydroxymethylnaphthalene + NAD+ <=> 1-Naphthaldehyde + NADH + H+ (R06917, EC 1.1.1.1). Catalysed by acetaldehyde dehydrogenase / alcohol dehydrogenase: adhE.
(2-Naphthyl)methanol <=> 2-Naphthaldehyde. (2-Naphthyl)methanol + NAD+ <=> 2-Naphthaldehyde + NADH + H+ (R06927, EC 1.1.1.1). Catalysed by acetaldehyde dehydrogenase / alcohol dehydrogenase: adhE.
3,24-Dioxocholest-4-en-26-oyl-CoA <=> 3-Oxochol-4-en-24-oyl-CoA. 3,24-Dioxocholest-4-en-26-oyl-CoA + CoA <=> 3-Oxochol-4-en-24-oyl-CoA + Propanoyl-CoA (R13467, EC 2.3.1.16). Catalysed by acetyl-CoA acyltransferase: fadA, fadI.
3,22-Dioxochol-4-en-24-oyl-CoA <=> 3-Oxopregnene-20-carboxyl-CoA. 3,22-Dioxochol-4-en-24-oyl-CoA + CoA <=> 3-Oxopregnene-20-carboxyl-CoA + Acetyl-CoA (R13471, EC 2.3.1.16). Catalysed by acetyl-CoA acyltransferase: fadA, fadI.
3-[(3aS,4S,5R,7aS)-5-Hydroxy-7a-methyl-1-oxooctahydro-1H-inden-4-yl]-3-oxopropanoyl-CoA <=> (3aS,4S,5R,7aS)-5-Hydroxy-7a-methyl-1-oxooctahydro-1H-indene-4-carboxyl-CoA + Acetyl-CoA. 3-[(3aS,4S,5R,7aS)-5-Hydroxy-7a-methyl-1-oxooctahydro-1H-inden-4-yl]-3-oxopropanoyl-CoA + CoA <=> (3aS,4S,5R,7aS)-5-Hydroxy-7a-methyl-1-oxooctahydro-1H-indene-4-carboxyl-CoA + Acetyl-CoA (R13479, EC 2.3.1.16). Catalysed by acetyl-CoA acyltransferase: fadA, fadI.
9-Carboxy-6-methyl-3,7-dioxononanoyl-CoA <=> 7-Carboxy-4-methyl-5-oxoheptanoyl-CoA. 9-Carboxy-6-methyl-3,7-dioxononanoyl-CoA + CoA <=> 7-Carboxy-4-methyl-5-oxoheptanoyl-CoA + Acetyl-CoA (R13483, EC 2.3.1.16). Catalysed by acetyl-CoA acyltransferase: fadA, fadI.

Other genes on the map:
prpB (FJD32_021235): methylisocitrate lyase [K03417; EC 4.1.3.30]
torC (FJD32_016970): trimethylamine-N-oxide reductase (cytochrome c), cytochrome c-type subunit TorC [K03532]
fdx (FJD32_010835): ferredoxin, 2Fe-2S [K04755]

The pathway described above: Microbial metabolism in diverse environments - Shewanella sp. LC6
KEGG pathway shen01120
Class: Pathway map

Modules complete in this genome:
Pentose phosphate pathway, non-oxidative phase, fructose-6P => ribose-5P (M00007)
Phosphate acetyltransferase-acetate kinase pathway, acetyl-CoA => acetate (M00579)
Methylcitrate cycle (M00982)
